Pentose and glucuronate interconversions in an organism or community that the file does not name
Subsystem of SRR9205963.asm1 (Gibbons-Lab/2021_microbiome_course_data), a genome-scale metabolic model of an organism or community that the file does not name. It holds 3 reactions and 2 genes.
The model file names no subsystems; reactions are grouped by the subsystem or pathway that their identifiers have in BiGG, VMH, KEGG or MetaCyc, so a group may be only a fragment of its pathway.

1. Alpha-N-arabinofuranosidase
   Alpha-L-Arabinan (3 subunits) + 2 H2O => 3 L-Arabinose  (extracellular space)
   Genes: k141_53_21

2. D-arabinitol transport in via proton symporter
   D-Arabitol [extracellular space] + H+ [extracellular space] => D-Arabitol [cytosol] + H+ [cytosol]
   Genes: k141_62_203

3. D-arabitol dehydrogenase, EC 1.1.1.11
   D-Arabitol + Nicotinamide adenine dinucleotide <=> H+ + Nicotinamide adenine dinucleotide - reduced + D-Xylulose  (cytosol)